Pathway: Biosynthesis of nucleotide sugars - Amycolatopsis mediterranei U32
KEGG pathway amd01250
Organism: Amycolatopsis mediterranei U32 (Prokaryotes > Bacteria > Actinomycetota > Amycolatopsis)
Projected from a reference pathway through KEGG orthologs, so not all of it need apply to this organism.
Class: Pathway map

## UDP-MurNAc biosynthesis, Fru-6P => UDP-MurNAc (module M00995, complete in this genome)
(1) D-Fructose 6-phosphate => D-Glucosamine 6-phosphate. L-Glutamine + D-Fructose 6-phosphate <=> L-Glutamate + D-Glucosamine 6-phosphate (R00768, EC 2.6.1.16). Catalysed by glutamine---fructose-6-phosphate transaminase (isomerizing): glmS (AMED_0736), glmS (AMED_7433), glmD (AMED_8584).
(2) D-Glucosamine 6-phosphate => alpha-D-Glucosamine 1-phosphate. alpha-D-Glucosamine 1-phosphate <=> D-Glucosamine 6-phosphate (R02060, EC 5.4.2.10). Catalysed by phosphoglucosamine mutase: glmM (AMED_0728).
(3) alpha-D-Glucosamine 1-phosphate => N-Acetyl-alpha-D-glucosamine 1-phosphate. Acetyl-CoA + alpha-D-Glucosamine 1-phosphate <=> CoA + N-Acetyl-alpha-D-glucosamine 1-phosphate (R05332, EC 2.3.1.157). Catalysed by bifunctional UDP-N-acetylglucosamine pyrophosphorylase / glucosamine-1-phosphate N-acetyltransferase: glmU (AMED_8234).
(4) N-Acetyl-alpha-D-glucosamine 1-phosphate => UDP-N-acetyl-alpha-D-glucosamine. UTP + N-Acetyl-alpha-D-glucosamine 1-phosphate <=> Diphosphate + UDP-N-acetyl-alpha-D-glucosamine (R00416, EC 2.7.7.23). Catalysed by bifunctional UDP-N-acetylglucosamine pyrophosphorylase / glucosamine-1-phosphate N-acetyltransferase: glmU.
(5) UDP-N-acetyl-alpha-D-glucosamine => UDP-N-acetyl-3-(1-carboxyvinyl)-D-glucosamine. Phosphoenolpyruvate + UDP-N-acetyl-alpha-D-glucosamine <=> UDP-N-acetyl-3-(1-carboxyvinyl)-D-glucosamine + Orthophosphate (R00660, EC 2.5.1.7). Catalysed by UDP-N-acetylglucosamine 1-carboxyvinyltransferase: murA (AMED_7770).
(6) UDP-N-acetyl-3-(1-carboxyvinyl)-D-glucosamine => UDP-N-acetylmuramate. UDP-N-acetylmuramate + NAD+ <=> UDP-N-acetyl-3-(1-carboxyvinyl)-D-glucosamine + NADH + H+ (R03191, EC 1.3.1.98). Catalysed by UDP-N-acetylmuramate dehydrogenase: murB (AMED_0450). Alternatively: UDP-N-acetylmuramate + NADP+ <=> UDP-N-acetyl-3-(1-carboxyvinyl)-D-glucosamine + NADPH + H+ (R03192, EC 1.3.1.98). Catalysed by UDP-N-acetylmuramate dehydrogenase: murB.

## GDP-D-Rha4N biosynthesis, Fru-6P => GDP-D-Rha4N (module M01006, complete in this genome)
(1) D-Fructose 6-phosphate <=> D-Mannose 6-phosphate. D-Mannose 6-phosphate <=> D-Fructose 6-phosphate (R00772, EC 5.3.1.8). Catalysed by mannose-6-phosphate isomerase: manA (AMED_1594), manA (AMED_8012).
(2) D-Mannose 6-phosphate <=> D-Mannose 1-phosphate (R01818, EC 5.4.2.8). Catalysed by phosphomannomutase: AMED_0906, manB (AMED_8015).
(3) D-Mannose 1-phosphate => GDP-mannose. GTP + D-Mannose 1-phosphate <=> Diphosphate + GDP-mannose (R00885, EC 2.7.7.13). Catalysed by mannose-1-phosphate guanylyltransferase: AMED_1016.
(4) GDP-mannose => GDP-4-dehydro-6-deoxy-D-mannose. GDP-mannose <=> GDP-4-dehydro-6-deoxy-D-mannose + H2O (R00888, EC 4.2.1.47). Catalysed by GDPmannose 4,6-dehydratase: gmd (AMED_0115).
(5) GDP-4-dehydro-6-deoxy-D-mannose => GDP-4-amino-4,6-dideoxy-alpha-D-mannose. GDP-4-amino-4,6-dideoxy-alpha-D-mannose + 2-Oxoglutarate <=> GDP-4-dehydro-6-deoxy-D-mannose + L-Glutamate (R10460, EC 2.6.1.102). Catalysed by perosamine synthetase: AMED_0208.

## dTDP-L-Rha biosynthesis, Glc-1P => dTDP-L-Rha (module M00793, complete in this genome)
(1) D-Glucose 1-phosphate => dTDP-glucose. dTTP + D-Glucose 1-phosphate <=> Diphosphate + dTDP-glucose (R02328, EC 2.7.7.24). Catalysed by glucose-1-phosphate thymidylyltransferase: rfbA (AMED_0576), rfbA (AMED_5393).
(2) dTDP-glucose => dTDP-4-oxo-6-deoxy-D-glucose. dTDP-glucose <=> dTDP-4-oxo-6-deoxy-D-glucose + H2O (R06513, EC 4.2.1.46). Catalysed by dTDP-glucose 4,6-dehydratase: rfbB (AMED_1007), rfbB (AMED_4275).
(3) dTDP-4-oxo-6-deoxy-D-glucose <=> dTDP-4-dehydro-beta-L-rhamnose (R06514, EC 5.1.3.13). Catalysed by dTDP-4-dehydrorhamnose 3,5-epimerase: rfbC (AMED_0561), rfbC (AMED_0640).
(4) dTDP-4-dehydro-beta-L-rhamnose => dTDP-L-rhamnose. dTDP-L-rhamnose + NADP+ <=> dTDP-4-dehydro-beta-L-rhamnose + NADPH + H+ (R02777, EC 1.1.1.133). Catalysed by dTDP-4-dehydrorhamnose reductase: rfbD (AMED_1008).

## UDP-Gal biosynthesis, Gal => UDP-Gal (module M00554, complete in this genome)
(1) alpha-D-Galactose => alpha-D-Galactose 1-phosphate. ATP + alpha-D-Galactose <=> ADP + alpha-D-Galactose 1-phosphate (R01092, EC 2.7.1.6). Catalysed by galactokinase: galK (AMED_2415).
(2) alpha-D-Galactose 1-phosphate => UDP-alpha-D-galactose. UDP-glucose + alpha-D-Galactose 1-phosphate <=> D-Glucose 1-phosphate + UDP-alpha-D-galactose (R00955, EC 2.7.7.12). Catalysed by UDPglucose--hexose-1-phosphate uridylyltransferase: galT (AMED_8330).

## UDP-Galf biosynthesis, UDP-Glc => UDP-Galf (module M01004, complete in this genome)
(1) UDP-glucose <=> UDP-alpha-D-galactose (R00291, EC 5.1.3.2). Catalysed by UDP-glucose 4-epimerase: galE (AMED_0201), galE (AMED_0468), galE (AMED_2414), galE (AMED_4982), galE (AMED_5449).
(2) UDP-alpha-D-galactose <=> UDP-alpha-D-galactofuranose (R00505, EC 5.4.99.9). Catalysed by UDP-galactopyranose mutase: glf (AMED_0224).

## ADP-LDmanHep biosynthesis, sedoheptulose-7P => ADP-LDmanHep (module M00064, partly present)
(1) Sedoheptulose 7-phosphate <=> D-glycero-beta-D-manno-Heptose 7-phosphate (R05645, EC 5.3.1.28). Catalysed by D-sedoheptulose 7-phosphate isomerase: gmhA (AMED_3797), gmhA (AMED_3799), gmhA (AMED_4273).
(2) D-glycero-beta-D-manno-Heptose 7-phosphate => D-glycero-beta-D-manno-Heptose 1,7-bisphosphate. ATP + D-glycero-beta-D-manno-Heptose 7-phosphate <=> ADP + D-glycero-beta-D-manno-Heptose 1,7-bisphosphate (R05646, EC 2.7.1.167). Catalysed by D-beta-D-heptose 7-phosphate kinase / D-beta-D-heptose 1-phosphate adenosyltransferase: AMED_4272.
(3) D-glycero-beta-D-manno-Heptose 1,7-bisphosphate => D-glycero-beta-D-manno-Heptose 1-phosphate. Reaction R05647. No gene is listed for this step.
(4) D-glycero-beta-D-manno-Heptose 1-phosphate => ADP-D-glycero-beta-D-manno-heptose. ATP + D-glycero-beta-D-manno-Heptose 1-phosphate <=> Diphosphate + ADP-D-glycero-beta-D-manno-heptose (R05644, EC 2.7.7.70). Catalysed by D-beta-D-heptose 7-phosphate kinase / D-beta-D-heptose 1-phosphate adenosyltransferase: AMED_4272.
(5) ADP-D-glycero-beta-D-manno-heptose => ADP-L-glycero-beta-D-manno-heptose. Reaction R05176. No gene is listed for this step.

## UDP-Glc biosynthesis, Glc => UDP-Glc (module M00549, partly present)
(1) alpha-D-Glucose => alpha-D-Glucose 6-phosphate. ATP + alpha-D-Glucose <=> ADP + alpha-D-Glucose 6-phosphate (R01786, EC 2.7.1.2). Catalysed by glucokinase: glk (AMED_2451), glk (AMED_7041). Alternatively: Polyphosphate + alpha-D-Glucose <=> Polyphosphate + alpha-D-Glucose 6-phosphate (R02189, EC 2.7.1.63). Catalysed by polyphosphate glucokinase: ppgK (AMED_2602).
(2) alpha-D-Glucose 6-phosphate => D-Glucose 1-phosphate. Reaction R00959. No gene is listed for this step.
(3) D-Glucose 1-phosphate => UDP-glucose. UTP + D-Glucose 1-phosphate <=> Diphosphate + UDP-glucose (R00289, EC 2.7.7.9). Catalysed by UTP--glucose-1-phosphate uridylyltransferase: galU (AMED_8311).

## dTDP-D-forosamine biosynthesis (module M00802, partly present)
(1) dTDP-4-oxo-6-deoxy-D-glucose => dTDP-3,4-dioxo-2,6-dideoxy-D-glucose. dTDP-4-oxo-6-deoxy-D-glucose <=> dTDP-3,4-dioxo-2,6-dideoxy-D-glucose + H2O (R05518, EC 4.2.1.159). Catalysed by dTDP-4-dehydro-6-deoxy-alpha-D-glucopyranose 2,3-dehydratase: AMED_0645, AMED_5402.
(2) dTDP-3,4-dioxo-2,6-dideoxy-D-glucose => dTDP-4-oxo-2,6-dideoxy-D-glucose. dTDP-3,4-dioxo-2,6-dideoxy-D-glucose + NADPH + H+ <=> dTDP-4-oxo-2,6-dideoxy-D-glucose + NADP+ (R05526, EC 1.1.1.384). Catalysed by dTDP-3,4-didehydro-2,6-dideoxy-alpha-D-glucose 3-reductase: AMED_0642, AMED_5447.
(3) dTDP-4-oxo-2,6-dideoxy-D-glucose => dTDP-4-oxo-2,3,6-trideoxy-D-glucose. dTDP-4-oxo-2,6-dideoxy-D-glucose + Reduced ferredoxin + H+ <=> dTDP-4-oxo-2,3,6-trideoxy-D-glucose + H2O + Oxidized ferredoxin (R08930, EC 4.2.1.164). Catalysed by dTDP-4-dehydro-2,6-dideoxy-D-glucose 3-dehydratase: AMED_0638, AMED_5420.
(4) dTDP-4-oxo-2,3,6-trideoxy-D-glucose => dTDP-4-amino-2,3,4,6-tetradeoxy-D-glucose. Reaction R08931. No gene is listed for this step.
(5) dTDP-4-amino-2,3,4,6-tetradeoxy-D-glucose => dTDP-D-forosamine. Reaction R08932. No gene is listed for this step.

## Further reactions
  dTDP-3-methyl-4-oxo-2,6-dideoxy-D-glucose <=> dTDP-3-methyl-4-oxo-2,6-dideoxy-L-allose (R08934, EC 5.1.3.-). Catalysed by 5-epimerase: rfbC (AMED_7962).
  dTDP-4-oxo-2,6-dideoxy-D-allose <=> dTDP-4-oxo-2,6-dideoxy-L-mannose (R06433, EC 5.1.3.-). Catalysed by 5-epimerase: rfbC.
  dTDP-3-N,N-dimethylamino-2,3,6-trideoxy-4-keto-D-glucose <=> dTDP-3-N,N-dimethylamino-4-oxo-2,3,6-trideoxy-L-allose (R11046, EC 5.1.3.-). Catalysed by 5-epimerase: rfbC.
  D-Glucose 1-phosphate => CDP-glucose. CTP + D-Glucose 1-phosphate <=> Diphosphate + CDP-glucose (R00956, EC 2.7.7.33). Catalysed by glucose-1-phosphate cytidylyltransferase: rfbF (AMED_0568).
  Sedoheptulose 7-phosphate <=> D-glycero-alpha-D-manno-Heptose 7-phosphate (R09769, EC 5.3.1.28). Catalysed by D-sedoheptulose 7-phosphate isomerase: gmhA.
  1,6-Anhydro-N-acetyl-beta-muramate => N-Acetylmuramic acid 6-phosphate. ATP + 1,6-Anhydro-N-acetyl-beta-muramate + H2O <=> ADP + N-Acetylmuramic acid 6-phosphate (R12755, EC 2.7.1.170). Catalysed by anhydro-N-acetylmuramic acid kinase: anmK (AMED_1906).
  UDP-glucose => UDP-glucuronate. UDP-glucose + H2O + 2 NAD+ <=> UDP-glucuronate + 2 NADH + 2 H+ (R00286, EC 1.1.1.22). Catalysed by UDPglucose 6-dehydrogenase: ugd (AMED_0105), ugd (AMED_4269).
  UDP-N-acetyl-alpha-D-glucosamine <=> UDP-N-acetyl-D-mannosamine (R00420, EC 5.1.3.14). Catalysed by UDP-N-acetylglucosamine 2-epimerase (non-hydrolysing): wecB (AMED_0750), wecB (AMED_7405), wecB (AMED_8909).
  dTDP-3-amino-2,3,6-trideoxy-C-methyl-D-erythro-hexopyranos-4-ulose <=> dTDP-L-4-oxovancosamine (R06628, EC 5.1.3.-). Catalysed by 5-epimerase: rfbC.
  dTDP-3-amino-2,3,6-trideoxy-4-keto-D-glucose <=> dTDP-3-amino-4-oxo-2,3,6-trideoxy-L-allose (R11138). Catalysed by 5-epimerase: rfbC.
  D-Glucose 1-phosphate => ADP-glucose. ATP + D-Glucose 1-phosphate <=> Diphosphate + ADP-glucose (R00948, EC 2.7.7.27). Catalysed by glucose-1-phosphate adenylyltransferase: glgC (AMED_4463).
  GDP-mannose => GDP-D-mannuronate. GDP-mannose + H2O + 2 NAD+ <=> GDP-D-mannuronate + 2 NADH + 2 H+ (R00880, EC 1.1.1.132). Catalysed by GDP-mannose 6-dehydrogenase: algD (AMED_0547).
  dTDP-6-deoxy-beta-L-talose <=> dTDP-L-rhamnose (R10279, EC 5.1.3.25). Catalysed by dTDP-L-rhamnose 4-epimerase: galE (AMED_5450), galE (AMED_8318).
  alpha-D-Glucose 6-phosphate <=> D-Fructose 6-phosphate (R13199, EC 5.3.1.9). Catalysed by glucose-6-phosphate isomerase: pgi (AMED_2807).
  UDP-glucose => UDP-6-sulfoquinovose. UDP-glucose + Sulfite <=> UDP-6-sulfoquinovose + H2O (R05775, EC 3.13.1.1). Catalysed by UDP-sulfoquinovose synthase: qdb (AMED_4980).
  UDP-L-arabinose <=> UDP-L-arabinofuranose (R09009, EC 5.4.99.9). Catalysed by UDP-galactopyranose mutase: glf.
  D-Fructose => D-Fructose 6-phosphate. ATP + D-Fructose <=> ADP + D-Fructose 6-phosphate (R00760, EC 2.7.1.4). Catalysed by fructokinase: scrK (AMED_8427).

## Modules complete in this genome
  UDP-Gal biosynthesis, Gal => UDP-Gal (M00554)
  dTDP-L-Rha biosynthesis, Glc-1P => dTDP-L-Rha (M00793)
  UDP-GlcNAc biosynthesis, prokaryotes, Fru-6P => UDP-GlcNAc (M00909)
  UDP-MurNAc biosynthesis, Fru-6P => UDP-MurNAc (M00995)
  GDP-D-Rha4N biosynthesis, Fru-6P => GDP-D-Rha4N (M01006)
  UDP-Galf biosynthesis, UDP-Glc => UDP-Galf (M01004)
  GDP-Man biosynthesis, Fru-6P => GDP-Man (M01000)
